A KEGG organism pathway
Organism: Salmonella enterica subsp. enterica serovar Enteritidis EC20090135 (Prokaryotes > Bacteria > Enterobacteria > Salmonella)
Derived from the reference map by orthology, which does not show that the pathway is active here.

Reactions:
Geraniol => Geranial. Geraniol + NADP+ <=> Geranial + NADPH + H+ (R03581, EC 1.1.1.183). Catalysed by alcohol/geraniol dehydrogenase (NADP+): AU38_21860.
7-Methyl-3-oxo-6-octenoyl-CoA => 5-Methylhex-4-enoyl-CoA. 7-Methyl-3-oxo-6-octenoyl-CoA + CoA <=> 5-Methylhex-4-enoyl-CoA + Acetyl-CoA (R08091, EC 2.3.1.16). Catalysed by acetyl-CoA acyltransferase: fadI (AU38_11995), fadA (AU38_19520).
(2E)-5-Methylhexa-2,4-dienoyl-CoA => 3-Hydroxy-5-methylhex-4-enoyl-CoA. (2E)-5-Methylhexa-2,4-dienoyl-CoA + H2O <=> 3-Hydroxy-5-methylhex-4-enoyl-CoA (R08093, EC 4.2.1.17). Catalysed by 3-hydroxyacyl-CoA dehydrogenase / enoyl-CoA hydratase / 3-hydroxybutyryl-CoA epimerase: fadJ (AU38_11990); 3-hydroxyacyl-CoA dehydrogenase / enoyl-CoA hydratase / 3-hydroxybutyryl-CoA epimerase / enoyl-CoA isomerase: fadB (AU38_19525).
3-Hydroxy-5-methylhex-4-enoyl-CoA => 5-Methyl-3-oxo-4-hexenoyl-CoA. 3-Hydroxy-5-methylhex-4-enoyl-CoA + NAD+ <=> 5-Methyl-3-oxo-4-hexenoyl-CoA + NADH + H+ (R08094, EC 1.1.1.35). Catalysed by 3-hydroxyacyl-CoA dehydrogenase / enoyl-CoA hydratase / 3-hydroxybutyryl-CoA epimerase: fadJ; 3-hydroxyacyl-CoA dehydrogenase / enoyl-CoA hydratase / 3-hydroxybutyryl-CoA epimerase / enoyl-CoA isomerase: fadB.
5-Methyl-3-oxo-4-hexenoyl-CoA => 3-Methylcrotonyl-CoA. 5-Methyl-3-oxo-4-hexenoyl-CoA + CoA <=> 3-Methylcrotonyl-CoA + Acetyl-CoA (R08095, EC 2.3.1.16). Catalysed by acetyl-CoA acyltransferase: fadI, fadA.
cis-2-Methyl-5-isopropylhexa-2,5-dienoyl-CoA => 3-Hydroxy-2,6-dimethyl-5-methylene-heptanoyl-CoA. cis-2-Methyl-5-isopropylhexa-2,5-dienoyl-CoA + H2O <=> 3-Hydroxy-2,6-dimethyl-5-methylene-heptanoyl-CoA (R06411, EC 4.2.1.17). Catalysed by 3-hydroxyacyl-CoA dehydrogenase / enoyl-CoA hydratase / 3-hydroxybutyryl-CoA epimerase: fadJ; 3-hydroxyacyl-CoA dehydrogenase / enoyl-CoA hydratase / 3-hydroxybutyryl-CoA epimerase / enoyl-CoA isomerase: fadB.
trans-2-Methyl-5-isopropylhexa-2,5-dienoyl-CoA => 3-Hydroxy-2,6-dimethyl-5-methylene-heptanoyl-CoA. trans-2-Methyl-5-isopropylhexa-2,5-dienoyl-CoA + H2O <=> 3-Hydroxy-2,6-dimethyl-5-methylene-heptanoyl-CoA (R06412, EC 4.2.1.17). Catalysed by 3-hydroxyacyl-CoA dehydrogenase / enoyl-CoA hydratase / 3-hydroxybutyryl-CoA epimerase: fadJ; 3-hydroxyacyl-CoA dehydrogenase / enoyl-CoA hydratase / 3-hydroxybutyryl-CoA epimerase / enoyl-CoA isomerase: fadB.
Nerol => cis-Citral. Nerol + NADP+ <=> cis-Citral + NADPH + H+ (R08083, EC 1.1.1.183). Catalysed by alcohol/geraniol dehydrogenase (NADP+): AU38_21860.

This pathway is Pinene, camphor and geraniol degradation - Salmonella enterica subsp. enterica serovar Enteritidis EC20090135.
KEGG pathway sena00907
Class: Metabolism > Metabolism of terpenoids and polyketides
